A KEGG organism pathway
Organism: Elizabethkingia sp. JS20170427COW (Prokaryotes > Bacteria > Bacteroidota > Elizabethkingia)
Genes are placed on KEGG's reference pathway by orthology. The organism may not use every step.

Reaction sequence 1
1. Pyruvate + Thiamin diphosphate => 2-(alpha-Hydroxyethyl)thiamine diphosphate. Pyruvate + Thiamin diphosphate <=> 2-(alpha-Hydroxyethyl)thiamine diphosphate + CO2 (R00014, EC 1.2.4.1). Catalysed by pyruvate dehydrogenase E1 component subunit alpha: pdhA (FGE20_11505); pyruvate dehydrogenase E1 component subunit beta: FGE20_07475.
2. 2-(alpha-Hydroxyethyl)thiamine diphosphate + Enzyme N6-(lipoyl)lysine <=> [Dihydrolipoyllysine-residue acetyltransferase] S-acetyldihydrolipoyllysine + Thiamin diphosphate (R03270, EC 1.2.4.1). Catalysed by pyruvate dehydrogenase E1 component subunit alpha: pdhA; pyruvate dehydrogenase E1 component subunit beta: FGE20_07475.
3. [Dihydrolipoyllysine-residue acetyltransferase] S-acetyldihydrolipoyllysine => Acetyl-CoA + Enzyme N6-(dihydrolipoyl)lysine. Acetyl-CoA + Enzyme N6-(dihydrolipoyl)lysine <=> CoA + [Dihydrolipoyllysine-residue acetyltransferase] S-acetyldihydrolipoyllysine (R02569, EC 2.3.1.12). Catalysed by pyruvate dehydrogenase E2 component (dihydrolipoyllysine-residue acetyltransferase): FGE20_11500.
- Alternative to steps 1-3: Pyruvate => Acetyl-CoA. Pyruvate + CoA + NAD+ <=> Acetyl-CoA + CO2 + NADH + H+ (R00209, EC 1.2.1.104). Catalysed by pyruvate dehydrogenase E1 component subunit alpha: pdhA; pyruvate dehydrogenase E1 component subunit beta: FGE20_07475; dihydrolipoyl dehydrogenase: lpdA (FGE20_11075), lpdA (FGE20_11300); pyruvate dehydrogenase E2 component (dihydrolipoyllysine-residue acetyltransferase): FGE20_11500.
4. Enzyme N6-(dihydrolipoyl)lysine <=> Enzyme N6-(lipoyl)lysine. Enzyme N6-(dihydrolipoyl)lysine + NAD+ <=> Enzyme N6-(lipoyl)lysine + NADH + H+ (R07618, EC 1.8.1.4). Catalysed by dihydrolipoyl dehydrogenase: lpdA.

Reaction sequence 2
1. Octanoyl-[acp] => [Lipoyl-carrier protein E2]-N6-octanoyl-L-lysine. Octanoyl-[acp] + Lipoyl-carrier protein E2 <=> [Lipoyl-carrier protein E2]-N6-octanoyl-L-lysine + Acyl-carrier protein (R12427, EC 2.3.1.181). Catalysed by lipoyl(octanoyl) transferase: lipB (FGE20_00475).
2. [Lipoyl-carrier protein E2]-N6-octanoyl-L-lysine => Enzyme N6-(dihydrolipoyl)lysine. [Lipoyl-carrier protein E2]-N6-octanoyl-L-lysine + [Fe-S] cluster scaffold protein carrying a [4Fe-4S]2+ cluster + 2 S-Adenosyl-L-methionine + 2 Reduced [2Fe-2S] ferredoxin + 8 H+ <=> Enzyme N6-(dihydrolipoyl)lysine + [Fe-S] cluster scaffold protein + 2 Hydrogen sulfide + 4 Fe2+ + 2 L-Methionine + 2 5'-Deoxyadenosine + 2 Oxidized [2Fe-2S] ferredoxin (R12423, EC 2.8.1.8). Catalysed by lipoyl synthase: lipA (FGE20_10580).
3. From the substrate of step 1: Octanoyl-[acp] => [Glycine cleavage system H]-N6-octanoyl-L-lysine. Octanoyl-[acp] + Glycine cleavage system H <=> [Glycine cleavage system H]-N6-octanoyl-L-lysine + Acyl-carrier protein (R12428, EC 2.3.1.181). Catalysed by lipoyl(octanoyl) transferase: lipB.
4. [Glycine cleavage system H]-N6-octanoyl-L-lysine => Dihydrolipoylprotein. [Glycine cleavage system H]-N6-octanoyl-L-lysine + [Fe-S] cluster scaffold protein carrying a [4Fe-4S]2+ cluster + 2 S-Adenosyl-L-methionine + 2 Reduced [2Fe-2S] ferredoxin + 8 H+ <=> Dihydrolipoylprotein + [Fe-S] cluster scaffold protein + 2 Hydrogen sulfide + 4 Fe2+ + 2 L-Methionine + 2 5'-Deoxyadenosine + 2 Oxidized [2Fe-2S] ferredoxin (R12424, EC 2.8.1.8). Catalysed by lipoyl synthase: lipA.

Reaction sequence 3
1. Glycine + Lipoylprotein <=> [Protein]-S8-aminomethyldihydrolipoyllysine + CO2 (R03425, EC 1.4.4.2). Catalysed by glycine cleavage system P protein (glycine dehydrogenase): gcvP (FGE20_11065).
2. [Protein]-S8-aminomethyldihydrolipoyllysine + Tetrahydrofolate <=> Dihydrolipoylprotein + 5,10-Methylenetetrahydrofolate + Ammonia (R04125, EC 2.1.2.10). Catalysed by glycine cleavage system T protein (aminomethyltransferase): gcvT (FGE20_09925).
3. Dihydrolipoylprotein <=> Lipoylprotein. Dihydrolipoylprotein + NAD+ <=> Lipoylprotein + NADH + H+ (R03815, EC 1.8.1.4). Catalysed by dihydrolipoyl dehydrogenase: lpdA.
4. From the substrate of step 2: Glycine + Tetrahydrofolate => Ammonia + 5,10-Methylenetetrahydrofolate. Glycine + Tetrahydrofolate + NAD+ <=> 5,10-Methylenetetrahydrofolate + Ammonia + CO2 + NADH + H+ (R01221, EC 1.4.1.27). Catalysed by glycine cleavage system P protein (glycine dehydrogenase): gcvP; dihydrolipoyl dehydrogenase: lpdA; glycine cleavage system T protein (aminomethyltransferase): gcvT; glycine cleavage system H protein: gcvH (FGE20_03465).

Further reactions
- 2-Oxoglutarate + Thiamin diphosphate => 3-Carboxy-1-hydroxypropyl-ThPP. 2-Oxoglutarate + Thiamin diphosphate <=> 3-Carboxy-1-hydroxypropyl-ThPP + CO2 (R00621, EC 1.2.4.2). Catalysed by 2-oxoglutarate dehydrogenase E1 component: FGE20_08710.
- 3-Carboxy-1-hydroxypropyl-ThPP + Enzyme N6-(lipoyl)lysine <=> [Dihydrolipoyllysine-residue succinyltransferase] S-succinyldihydrolipoyllysine + Thiamin diphosphate (R03316, EC 1.2.4.2). Catalysed by 2-oxoglutarate dehydrogenase E1 component: FGE20_08710.
- Links Thiamin diphosphate + 3-Methyl-2-oxobutanoic acid and 2-Methyl-1-hydroxypropyl-ThPP. 3-Methyl-2-oxobutanoic acid + Thiamin diphosphate <=> 2-Methyl-1-hydroxypropyl-ThPP + CO2 (R07599, EC 1.2.4.4). Catalysed by 2-oxoisovalerate dehydrogenase E1 component: FGE20_08825.
- Links 2-Methyl-1-hydroxypropyl-ThPP + Enzyme N6-(lipoyl)lysine and Thiamin diphosphate + [Dihydrolipoyllysine-residue (2-methylpropanoyl)transferase] S-(2-methylpropanoyl)dihydrolipoyllysine. 2-Methyl-1-hydroxypropyl-ThPP + Enzyme N6-(lipoyl)lysine <=> [Dihydrolipoyllysine-residue (2-methylpropanoyl)transferase] S-(2-methylpropanoyl)dihydrolipoyllysine + Thiamin diphosphate (R07600, EC 1.2.4.4). Catalysed by 2-oxoisovalerate dehydrogenase E1 component: FGE20_08825.
- Links Thiamin diphosphate + 4-Methyl-2-oxopentanoate and 3-Methyl-1-hydroxybutyl-ThPP. 4-Methyl-2-oxopentanoate + Thiamin diphosphate <=> 3-Methyl-1-hydroxybutyl-ThPP + CO2 (R07601, EC 1.2.4.4). Catalysed by 2-oxoisovalerate dehydrogenase E1 component: FGE20_08825.
- Links 3-Methyl-1-hydroxybutyl-ThPP + Enzyme N6-(lipoyl)lysine and Thiamin diphosphate + [Dihydrolipoyllysine-residue (2-methylpropanoyl)transferase] S-(3-methylbutanoyl)dihydrolipoyllysine. 3-Methyl-1-hydroxybutyl-ThPP + Enzyme N6-(lipoyl)lysine <=> [Dihydrolipoyllysine-residue (2-methylpropanoyl)transferase] S-(3-methylbutanoyl)dihydrolipoyllysine + Thiamin diphosphate (R07602, EC 1.2.4.4). Catalysed by 2-oxoisovalerate dehydrogenase E1 component: FGE20_08825.
- Links Thiamin diphosphate + (S)-3-Methyl-2-oxopentanoic acid and 2-Methyl-1-hydroxybutyl-ThPP. (S)-3-Methyl-2-oxopentanoic acid + Thiamin diphosphate <=> 2-Methyl-1-hydroxybutyl-ThPP + CO2 (R07603, EC 1.2.4.4). Catalysed by 2-oxoisovalerate dehydrogenase E1 component: FGE20_08825.
- Links 2-Methyl-1-hydroxybutyl-ThPP + Enzyme N6-(lipoyl)lysine and Thiamin diphosphate + [Dihydrolipoyllysine-residue (2-methylpropanoyl)transferase] S-(2-methylbutanoyl)dihydrolipoyllysine. 2-Methyl-1-hydroxybutyl-ThPP + Enzyme N6-(lipoyl)lysine <=> [Dihydrolipoyllysine-residue (2-methylpropanoyl)transferase] S-(2-methylbutanoyl)dihydrolipoyllysine + Thiamin diphosphate (R07604, EC 1.2.4.4). Catalysed by 2-oxoisovalerate dehydrogenase E1 component: FGE20_08825.
- [Dihydrolipoyllysine-residue succinyltransferase] S-glutaryldihydrolipoyllysine => Enzyme N6-(dihydrolipoyl)lysine + Glutaryl-CoA. Glutaryl-CoA + Enzyme N6-(dihydrolipoyl)lysine <=> CoA + [Dihydrolipoyllysine-residue succinyltransferase] S-glutaryldihydrolipoyllysine (R02571, EC 2.3.1.61). Catalysed by 2-oxoglutarate dehydrogenase E2 component (dihydrolipoamide succinyltransferase): FGE20_00480, odhB (FGE20_08715).
- [Dihydrolipoyllysine-residue succinyltransferase] S-succinyldihydrolipoyllysine => Succinyl-CoA + Enzyme N6-(dihydrolipoyl)lysine. Succinyl-CoA + Enzyme N6-(dihydrolipoyl)lysine <=> CoA + [Dihydrolipoyllysine-residue succinyltransferase] S-succinyldihydrolipoyllysine (R02570, EC 2.3.1.61). Catalysed by 2-oxoglutarate dehydrogenase E2 component (dihydrolipoamide succinyltransferase): FGE20_00480, odhB.
- (R)-Lipoate => Lipoyl-AMP. ATP + (R)-Lipoate <=> Diphosphate + Lipoyl-AMP (R07770, EC 6.3.1.20). Catalysed by lipoate---protein ligase: FGE20_07640.
- Octanoic acid => [Lipoyl-carrier protein E2]-N6-octanoyl-L-lysine. ATP + Octanoic acid + Lipoyl-carrier protein E2 <=> [Lipoyl-carrier protein E2]-N6-octanoyl-L-lysine + AMP + Diphosphate (R12429, EC 6.3.1.20). Catalysed by lipoate---protein ligase: FGE20_07640.
- (R)-Lipoate => Lipoylprotein. ATP + (R)-Lipoate + Glycine cleavage system H <=> Lipoylprotein + AMP + Diphosphate (R12433, EC 6.3.1.20). Catalysed by lipoate---protein ligase: FGE20_07640.
- Dihydrolipoate => Dihydrolipoyl-AMP. ATP + Dihydrolipoate <=> Dihydrolipoyl-AMP + Diphosphate (R12434). Catalysed by lipoate---protein ligase: FGE20_07640.
- (R)-Lipoate => Enzyme N6-(lipoyl)lysine. ATP + (R)-Lipoate + Lipoyl-carrier protein E2 <=> Enzyme N6-(lipoyl)lysine + AMP + Diphosphate (R12449, EC 6.3.1.20). Catalysed by lipoate---protein ligase: FGE20_07640.

The pathway described above: Lipoic acid metabolism - Elizabethkingia sp. JS20170427COW
KEGG pathway elt00785
Class: Metabolism > Metabolism of cofactors and vitamins

Modules complete in this genome
- Glycine cleavage system (M00621)
- Pyruvate oxidation, pyruvate => acetyl-CoA (M00307)
- Lipoic acid biosynthesis, plants and bacteria, octanoyl-ACP => dihydrolipoyl-E2/H (M00881)
